Peptidoglycan biosynthesis in Bacteroides ovatus
Subsystem of 28116.7 (emmamglass/PATHGENN), a genome-scale metabolic model of Bacteroides ovatus. It holds 6 reactions and 10 genes.
The model file names no subsystems; reactions are grouped by the subsystem or pathway that their identifiers have in BiGG, VMH, KEGG or MetaCyc, so a group may be only a fragment of its pathway.
Identifiers like dsf:UWK_01734 are KEGG genes, often of other species, which seem to stand in for this genome's matching genes.

reaction | equation | compartment | EC | gene rule | PMID
rxn03140_c: Udp-N-Acetylmuramoyl-L-Alanyl-D-Glutamyl-L-Lysine:Alanyl-D-Alanine Ligase (Adp-Forming) | UDP-N-acetylmuramoyl-L-alanyl-D-glutamyl-L-lysine + ATP + Ala-Ala <=> UDP-N-acetylmuramoyl-L-alanyl-D-glutamyl-L-lysyl-D-alanyl-D-alanine + ADP + Phosphate + H+ | cytosol | 6.3.2.10 | dsf:UWK_01734 or hmo:HM1_1592 or boa:Bovatus_03769 or mmc:Mmcs_4665 or net:Neut_0908 | -
rxn03901_c: Undecaprenyl-diphosphate phosphohydrolase | Bactoprenyl diphosphate + H2O => Phosphate + 2 H+ + Undecaprenylphosphate | cytosol | 3.6.1.27 | boa:Bovatus_01912 or boa:Bovatus_03295 | -
rxn03903_c: Udpmurac(Oyl-L-Ala-D-Gamma-Glu-L-Lys-D-Ala-D-Ala):Undecaprenyl-Phosphate Phospho-N-Acetylmuramoyl-Pentapeptide-Transferase | Undecaprenylphosphate + UDPMurAc(oyl-L-Ala-D-gamma-Glu-L-Lys-D-Ala-D-Ala) <=> MurAc(oyl-L-Ala-D-gamma-Glu-L-Lys-D-Ala-D-Ala)-diphospho- undecaprenol + UMP | cytosol | 2.7.8.13 | boa:Bovatus_03586 | -
rxn03904_c: Udp-N-Acetylmuramoyl-L-Alanyl-Gamma-D-Glutamyl-Meso-2,6-Diaminopimeloyl-D-Alanyl-D-Alanine:Undecaprenyl-Phosphate Phospho-N-Acetylmuramoyl-Pentapeptide-Transferase | UDP-N-acetylmuramoyl-L-alanyl-D-glutamyl-6-carboxy-L-lysyl-D-alanyl- D-alanine + Undecaprenylphosphate <=> Undecaprenyl-diphospho-N-acetylmuramoyl-L-alanyl-D-glutamyl-meso-2-6-diaminopimeloyl-D-alanyl-D-alanine + UMP | cytosol | 2.7.8.13 | boa:Bovatus_03586 | -
rxn03408_c: Udp-N-Acetyl-D-Glucosamine:Undecaprenyl-Diphospho-N-Acetylmuramoyl-L-Alanyl-Gamma-D-Glutamyl-Meso-2,6-Diaminopimeloyl-D-Alanyl-D-Alanine 4-Beta-N-Acetylglucosaminlytransferase | Undecaprenyl-diphospho-N-acetylmuramoyl-L-alanyl-D-glutamyl-meso-2-6-diaminopimeloyl-D-alanyl-D-alanine + UDP-N-acetylglucosamine <=> Undecaprenyl-diphospho-N-acetylmuramoyl--N-acetylglucosamine-L-ala-D-glu-meso-2-6-diaminopimeloyl-D-ala-D-ala + UDP | cytosol | 2.4.1.227 | boa:Bovatus_03583 or lxy:O159_16300 | -
rxn03933_c: Udp-N-Acetyl-D-Glucosamine:N-Acetyl-Alpha-D-Muramyl(Oyl-L-Ala-Gamma-D-Glu-L-Lys-D-Ala-D-Ala)-Diphosphoundecaprenol 4-Beta-N-Acetylglucosaminlytransferase | UDP-N-acetylglucosamine + MurAc(oyl-L-Ala-D-gamma-Glu-L-Lys-D-Ala-D-Ala)-diphospho- undecaprenol <=> Undecaprenyl-diphospho-N-acetylmuramoyl-(N-acetylglucosamine)-L-alanyl-gamma-D-glutamyl-L-lysyl-D-alanyl-D-alanine + UDP | cytosol | 2.4.1.227 | boa:Bovatus_03583 or lxy:O159_16300 | -